Inorganic Ion Transport and Metabolism in an organism or community that the file does not name
Subsystem of AA5 (Toepfer-Lab/C7-maize-syncom), a genome-scale metabolic model of an organism or community that the file does not name. It holds 43 reactions and 27 genes.
The model file names no subsystems; reactions are grouped by the subsystem or pathway that their identifiers have in BiGG, VMH, KEGG or MetaCyc, so a group may be only a fragment of its pathway.

- Arsenate + 2 Reduced glutathione + 2 H+ => Arsenite + Oxidized glutathione + H2O in the cytosol. Arsenate reductase (EC 1.20.4.1), encoded by WP_076597252.1. MetaNetX MNXR96113.
- Calcium [cytosol] + Sodium [periplasm] <=> Calcium [periplasm] + Sodium [cytosol]. Calcium / sodium antiporter (1:1), no gene assigned. Rhea 29255, 29256; MetaNetX MNXR96460.
- Cadmium [periplasm] => Cadmium [cytosol]. Cadmium (+2) transport in via permease (no H+), no gene assigned. Rhea 28707, 28708; MetaNetX MNXR96499.
- 2 Chloride [cytosol] + H+ [periplasm] => 2 Chloride [periplasm] + H+ [cytosol]. Chloride transport out via proton antiport (2:1) (periplasm), encoded by WP_079241708.1 or WP_079241874.1. Rhea 29567, 29568; MetaNetX MNXR96796.
- ATP [cytosol] + Copper [cytosol] + H2O [cytosol] => ADP [cytosol] + Copper [periplasm] + H+ [cytosol] + Phosphate [cytosol]. Copper (Cu+2) ABC transporter (periplasm) (EC 3.6.3.4), encoded by WP_079243484.1. Rhea 10376, 10377; MetaNetX MNXR96950.
- Hydrogen cyanide + Thiosulfate => H+ + Sulfite + Thiocyanate in the periplasm. Cyanide sulfurtransferase (periplasmic) (EC 2.8.1.1), encoded by WP_079243553.1. Rhea 16881, 16882; KEGG R01931; MetaNetX MNXR138187.
- Enterochelin + 3 H2O => 3 2,3-dihydroxybenzoylserine + 2 H+ in the cytosol. Enterochelin Esterase (EC 3.1.1), encoded by WP_079241234.1. Rhea 28018, 28019; MetaNetX MNXR97934.
- Enterochelin + H2O => 2-3-dihydroxybenzoylserine trimer in the cytosol. Enterobactin hydrolase, encoded by WP_079240353.1 or WP_079241234.1. MetaNetX MNXR97938.
- 2-3-dihydroxybenzoylserine trimer + H2O => 2-3-dihydroxybenzoylserine dimer + 2,3-dihydroxybenzoylserine + H+ in the cytosol. 23DHBS polymer hydrolase, encoded by WP_079240353.1. MetaNetX MNXR97376.
- 2-3-dihydroxybenzoylserine dimer + H2O => 2 2,3-dihydroxybenzoylserine + H+ in the cytosol. 23DHBS polymer hydrolase, encoded by WP_079240353.1. MetaNetX MNXR97375.
- ATP [cytosol] + Fe2+ [periplasm] + H2O [cytosol] => ADP [cytosol] + Fe2+ [cytosol] + H+ [cytosol] + Phosphate [cytosol]. Iron (II) transport via ABC system (periplasm), encoded by WP_079241436.1. MetaNetX MNXR99504.
- 4 Fe2+ + 4 H+ + O2 => 4 Iron (Fe3+) + 2 H2O in the cytosol. Ferroxidase (EC 1.16.3.1), encoded by WP_079240229.1. Rhea 11148, 11149; KEGG R00078; MetaNetX MNXR99561.
- ATP [cytosol] + Fe(III)dicitrate [periplasm] + H2O [cytosol] => ADP [cytosol] + 2 Citrate [cytosol] + Iron (Fe3+) [cytosol] + H+ [cytosol] + Phosphate [cytosol]. Iron transport from ferric-dicitrate via ABC system (periplasm), no gene assigned. MetaNetX MNXR99508.
- ATP [cytosol] + Fe-enterobactin [periplasm] + H2O [cytosol] => ADP [cytosol] + Fe-enterobactin [cytosol] + H+ [cytosol] + Phosphate [cytosol]. Fe-enterobactin transport via ABC system (periplasm) (EC 3.6.3.34), no gene assigned. MetaNetX MNXR99546.
- Fe-enterobactin + 3 H2O => 3 2,3-dihydroxybenzoylserine + Iron (Fe3+) + 2 H+ in the cytosol. Enterochelin Esterase (Fe containing), encoded by WP_079241234.1. Rhea 30111, 30112; MetaNetX MNXR97935.
- Fe-enterobactin + H2O + H+ => 2-3-dihydroxybenzoylserine trimer-Fe-III in the cytosol. Enterochelin Esterase (Fe containing), encoded by WP_079241234.1.
- FADH2 + 2 2-3-dihydroxybenzoylserine trimer-Fe-III => 2 2-3-dihydroxybenzoylserine trimer + FAD + 2 Fe2+ + 4 H+ in the cytosol. Fe3dhbzs3 Fe III reduction and offloading, encoded by WP_079240353.1. MetaNetX MNXR99539.
- 2 2-3-dihydroxybenzoylserine trimer-Fe-III + Reduced FMN => 2 2-3-dihydroxybenzoylserine trimer + 2 Fe2+ + FMN C17H19N4O9P + 4 H+ in the cytosol. Fe3dhbzs3 Fe III reduction and offloading, encoded by WP_079240353.1. MetaNetX MNXR99540.
- 2 2-3-dihydroxybenzoylserine trimer-Fe-III + Reduced riboflavin => 2 2-3-dihydroxybenzoylserine trimer + 2 Fe2+ + 4 H+ + Riboflavin C17H20N4O6 in the cytosol. Fe3dhbzs3 Fe III reduction and offloading, encoded by WP_079240353.1. MetaNetX MNXR99541.
- Enterochelin [periplasm] + H+ [periplasm] => Enterochelin [extracellular space] + H+ [cytosol]. Enterochelin transport (secretion periplasm), encoded by WP_079241920.1. MetaNetX MNXR99548.
- 4 Fe2+ + 4 H+ + O2 => 4 Iron (Fe3+) + 2 H2O in the periplasm. Ferroxidase (EC 1.16.3.1), encoded by WP_079244033.1. Rhea 11148, 11149; KEGG R00078; MetaNetX MNXR99561.
- ATP [cytosol] + Iron (Fe3+) [periplasm] + H2O [cytosol] => ADP [cytosol] + Iron (Fe3+) [cytosol] + H+ [cytosol] + Phosphate [cytosol]. Iron (III) transport via ABC system (periplasm to cytoplasm) (EC 3.6.3.30), encoded by WP_079240621.1. Rhea 12332, 12333; MetaNetX MNXR99525.
- Hydrogen sulfide + 2 O2 => 2 H+ + Sulfate in the cytosol. Hydrogen sulfide oxidation, spontaneous (no gene). MetaNetX MNXR100493.
- ATP [cytosol] + H2O [cytosol] + Magnesium [periplasm] => ADP [cytosol] + H+ [cytosol] + Magnesium [cytosol] + Phosphate [cytosol]. Magnesium (Mg+2) ABC transporter (ubtake, periplasm) (EC 3.6.3.2), encoded by WP_079243064.1 or (WP_034692244.1 and WP_079243063.1). Rhea 10260, 10261; MetaNetX MNXR101505.
- 2 H+ [periplasm] + Sodium [cytosol] => 2 H+ [cytosol] + Sodium [periplasm]. Sodium proton antiporter (H:NA is 2) (periplasm), encoded by WP_079241208.1. Rhea 29251, 29252; MetaNetX MNXR101915.
- H+ [periplasm] + Sodium [cytosol] => H+ [cytosol] + Sodium [periplasm]. Sodium transport out via proton antiport (cytoplasm to periplasm), encoded by WP_034699875.1 or WP_145953326.1 or WP_238594379.1. Rhea 29419, 29420; MetaNetX MNXR101803.
- Ammonium [periplasm] <=> Ammonium [cytosol]. Ammonia reversible transport (periplasm), encoded by WP_079240940.1 (can also be spontaneous). Rhea 28747, 28748; MetaNetX MNXR101950.
- ATP [cytosol] + H2O [cytosol] + Nickel [periplasm] => ADP [cytosol] + H+ [cytosol] + Nickel [cytosol] + Phosphate [cytosol]. Nickel transport via ABC system (uptake, periplasm) (EC 3.6.3.24), encoded by WP_079243064.1. Rhea 15557, 15558; MetaNetX MNXR101959.
- Nitrite [cytosol] + Nitrate [periplasm] => Nitrite [periplasm] + Nitrate [cytosol]. Nitrate transport in via nitrite antiport (periplasm), no gene assigned. Rhea 28743, 28744; MetaNetX MNXR101995.
- O2 [periplasm] <=> O2 [cytosol]. O2 transport via diffusion (periplasm), spontaneous (no gene). MetaNetX MNXR102090.
- H+ [periplasm] + Phosphate [periplasm] => H+ [cytosol] + Phosphate [cytosol]. Phosphate reversible transport via symport (periplasm), encoded by WP_079240751.1. Rhea 29939, 29940; MetaNetX MNXR102872.
- ATP [cytosol] + H2O [cytosol] + Salmochelin-S4-Fe-III [periplasm] => ADP [cytosol] + H+ [cytosol] + Phosphate [cytosol] + Salmochelin-S4-Fe-III [cytosol]. Salmochelin S4 Fe III transport via ABC system periplasm, no gene assigned. MetaNetX MNXR104256.
- FADH2 + 2 Salmochelin-S4-Fe-III => FAD + 2 Fe2+ + 4 H+ + 2 Salmochelin-S4 in the cytosol. Salmochelin S4 Fe III reduction Fe III unloading, encoded by WP_079240353.1. MetaNetX MNXR104253.
- Reduced FMN + 2 Salmochelin-S4-Fe-III => 2 Fe2+ + FMN C17H19N4O9P + 4 H+ + 2 Salmochelin-S4 in the cytosol. Salmochelin S4 Fe III reduction Fe III unloading, encoded by WP_079240353.1. MetaNetX MNXR104254.
- Reduced riboflavin + 2 Salmochelin-S4-Fe-III => 2 Fe2+ + 4 H+ + Riboflavin C17H20N4O6 + 2 Salmochelin-S4 in the cytosol. Salmochelin S4 Fe III reduction Fe III unloading, encoded by WP_079240353.1. MetaNetX MNXR104255.
- H+ [periplasm] + Salmochelin-S4 [periplasm] => H+ [cytosol] + Salmochelin-S4 [extracellular space]. Salmochelin S4 transport secretion periplasm, no gene assigned. MetaNetX MNXR104261.
- Selenite [extracellular space] <=> Selenite [cytosol]. Selenite transport via diffusion, cytosol, no gene assigned. Rhea 34891, 34892; MetaNetX MNXR104325.
- Selenate [extracellular space] <=> Selenate [cytosol]. SELt, no gene assigned.
- ATP [cytosol] + H2O [cytosol] + Potassium [periplasm] => ADP [cytosol] + H+ [cytosol] + Potassium [cytosol] + Phosphate [cytosol]. Potassium ABC transporter (periplasm) (EC 3.6.3.10, 3.6.3.12), encoded by WP_079240701.1 or (WP_079240701.1 and WP_079240703.1). Rhea 16777, 16778; MetaNetX MNXR100657.
- H+ [periplasm] + Potassium [cytosol] => H+ [cytosol] + Potassium [periplasm]. Potassium transport out via proton antiport (periplasm), encoded by WP_079240409.1 or WP_145953326.1. Rhea 29467, 29468; MetaNetX MNXR100939.
- H+ [periplasm] + Potassium [periplasm] => H+ [cytosol] + Potassium [cytosol]. Potassium transport in via proton symport (periplasm), encoded by WP_079242998.1. Rhea 28490, 28491; MetaNetX MNXR100951.
- ATP [cytosol] + H2O [cytosol] + Zinc [cytosol] => ADP [cytosol] + H+ [cytosol] + Phosphate [cytosol] + Zinc [periplasm]. Zinc (Zn+2) ABC transporter, efflux (periplasm) (EC 3.6.3.5), encoded by WP_409993845.1. Rhea 20621, 20622; MetaNetX MNXR105277.
- ATP [cytosol] + H2O [cytosol] + Zinc [periplasm] => ADP [cytosol] + H+ [cytosol] + Phosphate [cytosol] + Zinc [cytosol]. Zinc (Zn+2) transport via ABC system (periplasm) (EC 3.6.3.5), encoded by WP_079240762.1. Rhea 29795, 29796; MetaNetX MNXR105281.